Cardiolipin Biosynthesis CL(16:1(9Z)/18:0/16:1(9Z)/22:6(4Z,7Z,10Z,13Z,16Z,19Z)) (SMP0027611, PW028488)

Organism: Homo sapiens
Category: Metabolic

Description
Cardiolipin (CL) is an important component of the inner mitochondrial membrane where it constitutes about 20% of the total lipid composition. It is essential for the optimal function of numerous enzymes that are involved in mitochondrial energy metabolism. (Wikipedia) Cardiolipin biosynthesis occurs mainly in the mitochondria, but there also exists an alternative synthesis route for CDP-diacylglycerol that takes place in the endoplasmic reticulum. This second route may supplement this pathway. All membrane-localized enzymes are coloured dark green in the image. First, dihydroxyacetone phosphate (or glycerone phosphate) from glycolysis is used by the cytosolic enzyme glycerol-3-phosphate dehydrogenase [NAD(+)] to synthesize sn-glycerol 3-phosphate. Second, the mitochondrial outer membrane enzyme glycerol-3-phosphate acyltransferase esterifies an acyl-group to the sn-1 position of sn-glycerol 3-phosphate to form 1-acyl-sn-glycerol 3-phosphate (lysophosphatidic acid or LPA). Third, the enzyme 1-acyl-sn-glycerol-3-phosphate acyltransferase converts LPA into phosphatidic acid (PA or 1,2-diacyl-sn-glycerol 3-phosphate) by esterifying an acyl-group to the sn-2 position of the glycerol backbone. PA is then transferred to the inner mitochondrial membrane to continue cardiolipin synthesis. Fourth, magnesium-dependent phosphatidate cytidylyltransferase catalyzes the conversion of PA into CDP-diacylglycerol. Fifth, CDP-diacylglycerol--glycerol-3-phosphate 3-phosphatidyltransferase synthesizes phosphatidylglycerophosphate (PGP). Sixth, phosphatidylglycerophosphatase and protein-tyrosine phosphatase dephosphorylates PGP to form phosphatidylglycerol (PG). Last, cardiolipin synthase catalyzes the synthesis of cardiolipin by transferring a phosphatidyl group from a second CDP-diacylglycerol to PG. It requires a divalent metal cation cofactor.

Reactions
1. NADH + Dihydroxyacetone phosphate + Hydrogen Ion => NAD + Glycerol 3-phosphate; catalysed by Glycerol-3-phosphate dehydrogenase [NAD(+)], cytoplasmic (GPD1)
2. Palmitoleyl-CoA + Glycerol 3-phosphate => Coenzyme A + LPA(16:1(9Z)/0:0); catalysed by Glycerol-3-phosphate acyltransferase 1, mitochondrial (GPAM)
3. Stearoyl-CoA + LPA(16:1(9Z)/0:0) => Coenzyme A + PA(16:1(9Z)/18:0); catalysed by 1-acyl-sn-glycerol-3-phosphate acyltransferase epsilon (AGPAT5)
4. PA(16:1(9Z)/18:0) + Cytidine triphosphate => Pyrophosphate + CDP-DG(16:1(9Z)/18:0); catalysed by Phosphatidate cytidylyltransferase 2 (CDS2); EC 2.7.7.41
5. CDP-DG(16:1(9Z)/18:0) + Glycerol 3-phosphate => PGP(16:1(9Z)/18:0) + Cytidine monophosphate; catalysed by CDP-diacylglycerol--glycerol-3-phosphate 3-phosphatidyltransferase, mitochondrial (PGS1); EC 2.7.8.5
6. PGP(16:1(9Z)/18:0) + Water => PG(16:1(9Z)/18:0) + Phosphate; catalysed by Phosphatidylglycerophosphatase and protein-tyrosine phosphatase 1 (PTPMT1)
7. CDP-DG(16:1(9Z)/22:6(4Z,7Z,10Z,13Z,16Z,19Z)) + PG(16:1(9Z)/18:0) => Cytidine monophosphate + CL(16:1(9Z)/18:0/16:1(9Z)/22:6(4Z,7Z,10Z,13Z,16Z,19Z)); catalysed by Cardiolipin synthase (CRLS1)

Linked pathways
Glycolysis via Dihydroxyacetone phosphate

Proteins
Phosphatidate cytidylyltransferase 2 (CDS2, O95674); Cardiolipin synthase (CRLS1, Q9UJA2); CDP-diacylglycerol--glycerol-3-phosphate 3-phosphatidyltransferase, mitochondrial (PGS1, Q32NB8); Glycerol-3-phosphate acyltransferase 1, mitochondrial (GPAM, Q9HCL2); Glycerol-3-phosphate dehydrogenase [NAD(+)], cytoplasmic (GPD1, P21695); Phosphatidylglycerophosphatase and protein-tyrosine phosphatase 1 (PTPMT1, Q8WUK0); 1-acyl-sn-glycerol-3-phosphate acyltransferase epsilon (AGPAT5, Q9NUQ2)

Metabolites
CDP-DG(16:1(9Z)/18:0); CDP-DG(16:1(9Z)/22:6(4Z,7Z,10Z,13Z,16Z,19Z)); CL(16:1(9Z)/18:0/16:1(9Z)/22:6(4Z,7Z,10Z,13Z,16Z,19Z)); Coenzyme A; Cytidine monophosphate; Cytidine triphosphate; Dihydroxyacetone phosphate; Glycerol 3-phosphate; Hydrogen Ion; LPA(16:1(9Z)/0:0); NAD; NADH; PA(16:1(9Z)/18:0); PG(16:1(9Z)/18:0); PGP(16:1(9Z)/18:0); Palmitoleyl-CoA; Phosphate; Pyrophosphate; Stearoyl-CoA; Water

References
PMID 16678169, PMID 21173190, PMID 22409430, PMID 18238778, PMID 16460752, PMID 24549054, PMID 7772607, PMID 14702039, PMID 17974005